A KEGG organism pathway
Organism: Curtobacterium sp. TXMA1 (Prokaryotes > Bacteria > Actinomycetota > Curtobacterium)
Projected from a reference pathway through KEGG orthologs, so not all of it need apply to this organism.
Only part of this genome's gene assignments is listed here.

## Reactions
  L-Leucine <=> 4-Methyl-2-oxopentanoate. L-Leucine + 2-Oxoglutarate <=> 4-Methyl-2-oxopentanoate + L-Glutamate (R01090, EC 2.6.1.42). Catalysed by branched-chain amino acid aminotransferase: LCG91_09970.
  4-Methyl-2-oxopentanoate + Thiamin diphosphate => 3-Methyl-1-hydroxybutyl-ThPP. 4-Methyl-2-oxopentanoate + Thiamin diphosphate <=> 3-Methyl-1-hydroxybutyl-ThPP + CO2 (R07601, EC 1.2.4.4). Catalysed by 2-oxoisovalerate dehydrogenase E1 component subunit beta: LCG91_01785.
  3-Methyl-1-hydroxybutyl-ThPP + Enzyme N6-(lipoyl)lysine <=> [Dihydrolipoyllysine-residue (2-methylpropanoyl)transferase] S-(3-methylbutanoyl)dihydrolipoyllysine + Thiamin diphosphate (R07602, EC 1.2.4.4). Catalysed by 2-oxoisovalerate dehydrogenase E1 component subunit beta: LCG91_01785.
  [Dihydrolipoyllysine-residue (2-methylpropanoyl)transferase] S-(3-methylbutanoyl)dihydrolipoyllysine => 3-Methylbutanoyl-CoA + Enzyme N6-(dihydrolipoyl)lysine. 3-Methylbutanoyl-CoA + Enzyme N6-(dihydrolipoyl)lysine <=> CoA + [Dihydrolipoyllysine-residue (2-methylpropanoyl)transferase] S-(3-methylbutanoyl)dihydrolipoyllysine (R04097, EC 2.3.1.168). Catalysed by 2-oxoisovalerate dehydrogenase E2 component (dihydrolipoyl transacylase): LCG91_01790.
  Enzyme N6-(dihydrolipoyl)lysine => Enzyme N6-(lipoyl)lysine. Enzyme N6-(dihydrolipoyl)lysine + NAD+ <=> Enzyme N6-(lipoyl)lysine + NADH + H+ (R07618, EC 1.8.1.4). Catalysed by dihydrolipoyl dehydrogenase: lpdA (LCG91_07175).
  3-Methyl-2-oxobutanoic acid + Thiamin diphosphate => 2-Methyl-1-hydroxypropyl-ThPP. 3-Methyl-2-oxobutanoic acid + Thiamin diphosphate <=> 2-Methyl-1-hydroxypropyl-ThPP + CO2 (R07599, EC 1.2.4.4). Catalysed by 2-oxoisovalerate dehydrogenase E1 component subunit beta: LCG91_01785.
  2-Methyl-1-hydroxypropyl-ThPP + Enzyme N6-(lipoyl)lysine <=> [Dihydrolipoyllysine-residue (2-methylpropanoyl)transferase] S-(2-methylpropanoyl)dihydrolipoyllysine + Thiamin diphosphate (R07600, EC 1.2.4.4). Catalysed by 2-oxoisovalerate dehydrogenase E1 component subunit beta: LCG91_01785.
  (S)-3-Methyl-2-oxopentanoic acid + Thiamin diphosphate => 2-Methyl-1-hydroxybutyl-ThPP. (S)-3-Methyl-2-oxopentanoic acid + Thiamin diphosphate <=> 2-Methyl-1-hydroxybutyl-ThPP + CO2 (R07603, EC 1.2.4.4). Catalysed by 2-oxoisovalerate dehydrogenase E1 component subunit beta: LCG91_01785.
  Enzyme N6-(lipoyl)lysine + 2-Methyl-1-hydroxybutyl-ThPP => [Dihydrolipoyllysine-residue (2-methylpropanoyl)transferase] S-(2-methylbutanoyl)dihydrolipoyllysine + Thiamin diphosphate. 2-Methyl-1-hydroxybutyl-ThPP + Enzyme N6-(lipoyl)lysine <=> [Dihydrolipoyllysine-residue (2-methylpropanoyl)transferase] S-(2-methylbutanoyl)dihydrolipoyllysine + Thiamin diphosphate (R07604, EC 1.2.4.4). Catalysed by 2-oxoisovalerate dehydrogenase E1 component subunit beta: LCG91_01785.
  [Dihydrolipoyllysine-residue (2-methylpropanoyl)transferase] S-(2-methylbutanoyl)dihydrolipoyllysine => (S)-2-Methylbutanoyl-CoA + Enzyme N6-(dihydrolipoyl)lysine. (S)-2-Methylbutanoyl-CoA + Enzyme N6-(dihydrolipoyl)lysine <=> CoA + [Dihydrolipoyllysine-residue (2-methylpropanoyl)transferase] S-(2-methylbutanoyl)dihydrolipoyllysine (R03174, EC 2.3.1.168). Catalysed by 2-oxoisovalerate dehydrogenase E2 component (dihydrolipoyl transacylase): LCG91_01790.
  [Dihydrolipoyllysine-residue (2-methylpropanoyl)transferase] S-(2-methylpropanoyl)dihydrolipoyllysine => 2-Methylpropanoyl-CoA + Enzyme N6-(dihydrolipoyl)lysine. 2-Methylpropanoyl-CoA + Enzyme N6-(dihydrolipoyl)lysine <=> CoA + [Dihydrolipoyllysine-residue (2-methylpropanoyl)transferase] S-(2-methylpropanoyl)dihydrolipoyllysine (R02662, EC 2.3.1.168). Catalysed by 2-oxoisovalerate dehydrogenase E2 component (dihydrolipoyl transacylase): LCG91_01790.
  L-Valine <=> 3-Methyl-2-oxobutanoic acid. L-Valine + 2-Oxoglutarate <=> 3-Methyl-2-oxobutanoic acid + L-Glutamate (R01214, EC 2.6.1.42). Catalysed by branched-chain amino acid aminotransferase: LCG91_09970.
  L-Isoleucine <=> (S)-3-Methyl-2-oxopentanoic acid. L-Isoleucine + 2-Oxoglutarate <=> (S)-3-Methyl-2-oxopentanoic acid + L-Glutamate (R02199, EC 2.6.1.42). Catalysed by branched-chain amino acid aminotransferase: LCG91_09970.

Name of this pathway: Valine, leucine and isoleucine degradation - Curtobacterium sp. TXMA1
KEGG pathway curt00280
Class: Metabolism > Amino acid metabolism
